One subsystem of AGORA2 Lactobacillus reuteri MM2 3, a genome-scale metabolic model of Lactobacillus reuteri MM2 3, version 2.01: 4 reactions and 6 genes.
Reactions are grouped by the subsystem they have in other AGORA2 strains.

1. S Propane 1 2 diol dehydratase, EC 4.2.1.28
   (S)-propane-1,2-diol => H2O + Propanal  (cytoplasm)
   Genes: 585517.3.peg.202 and 585517.3.peg.203 and 585517.3.peg.204
   MetaNetX MNXR7633

2. 1,3-propanediol dehydrogenase, EC 1.1.1.202
   3-Hydroxypropanal + H+ + NADH => Propane-1,3-diol + NAD+  (cytoplasm)

3. Phosphate acetyltransferase, EC 2.3.1.8
   phosphate + Propanoyl-CoA => CoA + Propanoyl phosphate  (cytoplasm)
   Genes: 585517.3.peg.1169
   MetaNetX MNXR4501

4. Propionate kinase, EC 2.7.2.1
   ADP + Propanoyl phosphate <=> ATP + Propionate  (cytoplasm)
   Genes: 585517.3.peg.190 or 585517.3.peg.937
   MetaNetX MNXR4375

Genes: 585517.3.peg.202, 585517.3.peg.203, 585517.3.peg.204, 585517.3.peg.190, 585517.3.peg.937, 585517.3.peg.1169

Subsystem: Propanoate metabolism